# Photosynthesis - Prochlorococcus marinus subsp. pastoris CCMP1986
KEGG pathway pmm00195
Organism: Prochlorococcus marinus subsp. pastoris CCMP1986 (Prokaryotes > Bacteria > Cyanobacteriota > Prochlorococcus)
Derived from the reference map by orthology, which does not show that the pathway is active here.
Class: Metabolism > Energy metabolism

Photosynthesis in green plants and specialized bacteria is the process of utilizing light energy to synthesize organic compounds from carbon dioxide and water. It consists of the light dependent part (light reaction) and the light independent part (dark reaction, carbon fixation). The light reaction takes place in thylakoid, a membrane-bound compartment inside chloroplasts and cyanobacteria. The light energy is used by photosystems I and II to generate proton motive force and reducing power (NADPH or NADH). The proton motive force is used by ATP synthase to generate ATP, essentially in the same way as the mitochondrial respiratory chain. The supplies of ATP and NAD(P)H are then used to fix carbon dioxide.

## Reactions
Plastoquinol + Oxidized plastocyanin => Plastoquinone + Reduced plastocyanin. Plastoquinol + 2 Oxidized plastocyanin + 2 H+ <=> Plastoquinone + 2 Reduced plastocyanin + 4 H+ (R03817, EC 7.1.1.6). Catalysed by cytochrome b6-f complex iron-sulfur subunit: petC (PMM0462).
Plastoquinone + H2O => Plastoquinol + Oxygen. 2 H2O + 2 Plastoquinone + 4 hn <=> Oxygen + 2 Plastoquinol (R09503, EC 1.10.3.9). Catalysed by photosystem II P680 reaction center D1 protein: psbA (PMM0223); photosystem II P680 reaction center D2 protein: psbD (PMM1157).
Reduced plastocyanin + Oxidized ferredoxin => Oxidized plastocyanin + Reduced ferredoxin. Reduced plastocyanin + Oxidized ferredoxin + hn <=> Oxidized plastocyanin + Reduced ferredoxin (R09542, EC 1.97.1.12). Catalysed by photosystem I P700 chlorophyll a apoprotein A1: psaA (PMM1524); photosystem I P700 chlorophyll a apoprotein A2: psaB (PMM1523); photosystem I iron-sulfur center: psaC (PMM1607).

## Other genes on the map
psbB (PMM0315): Photosystem II PsbB protein (CP47) [K02704]
psbC (PMM1158): Photosystem II PsbC protein (CP43) [K02705]
psbE (PMM0297): Cytochrome b559 alpha-subunit [K02707]
psbF (PMM0298): Cytochrome b559 beta-subunit [K02708]
psbH (PMM0251): Photosystem II PsbH protein [K02709]
PMM0253: photosystem II reaction center PsbI protein [K02710]
psbJ (PMM0300): photosytem II PsbJ protein [K02711]
PMM0272: Photosystem II protein PsbK [K02712]
psbL (PMM0299): photosystem II PsbL protein [K02713]
psbM (PMM0317): possible Photosystem II reaction center M protein (PsbM) [K02714]
psbO (PMM0228): Photosystem II manganese-stabilizing protein [K02716]
psbP (PMM1098): photosystem II oxygen evolving complex protein PsbP [K02717]
psbT (PMM0314): Photosystem II PsbT protein [K02718]
psbX (PMM0062): photosystem II PsbX protein [K02722]
psbY (PMM1117): possible Photosystem II reaction center Y protein (PsbY) [K02723]
psbZ (PMM1644): possible Photosystem II reaction center Z protein (PsbZ) [K02724]
psb27 (PMM0507): possible Photosystem II reaction center Psb27 protein [K08902]
psb28 (PMM0926): possible Photosystem II reaction center Psb28 protein [K08903]
psaD (PMM1578): Photosystem I protein PsaD [K02692]
psaE (PMM0329): Photosystem I PsaE protein (subunit IV) [K02693]
psaF (PMM0469): Photosystem I PsaF protein (subunit III) [K02694]
psaI (PMM1520): photosystem I subunit VIII (PsaI) [K02696]
psaJ (PMM0468): Photosystem I PsaJ protein (subunit IX) [K02697]
psaK (PMM0906): Photosystem I PsaK protein (subunit X) [K02698]
psaL (PMM1519): Photosystem I PsaL protein (subunit XI) [K02699]
psaM (PMM0540): possible photosystem I reaction centre subunit XII (PsaM) [K02700]
petA (PMM0461): Cytochrome f [K02634]
petB (PMM0325): Cytochrome b6 [K02635]
petD (PMM0326): PetD protein (subunit IV of the Cytochrome b6f complex) [K02637]
petG (PMM1058): Cytochrome b6/f complex, subunit V [K02640]
petN (PMM0740): Cytochrome b6-f complex subunit VIII [K03689]
petE (PMM0581): plastocyanin [K02638]
petF (PMM0898): ferredoxin, petF-like protein [K02639]
petF (PMM1352): ferredoxin [K02639]
petF (PMM1449): ferredoxin [K02639]
petH (PMM1075): ferredoxin-NADP oxidoreductase (FNR) [K02641; EC 1.18.1.2]
atpC (PMM1439): ATP synthase, Epsilon subunit [K02114]
atpB (PMM1438): H+-transporting ATP synthase beta subunit [K02112; EC 7.1.2.2, 7.2.2.1]
atpC (PMM1450): ATP synthase gamma subunit [K02115]
atpA (PMM1451): H+-transporting ATP synthase alpha-subunit [K02111; EC 7.1.2.2, 7.2.2.1]
atpH (PMM1452): ATP synthase, delta (OSCP) subunit [K02113]
atpF (PMM1453): ATP synthase B/B' CF(0) [K02109]
atpG (PMM1454): ATP synthase B/B' CF(0) [K02109]
PMM1455: H+-transporting ATP synthase c subunit [K02110]
atpI (PMM1456): ATP synthase A subunit [K02108]

## Compounds on the reference map, across all species
H2O; ATP; NADPH; NADP+; Oxygen; ADP; Orthophosphate; Manganese; H+; Plastoquinone; Plastoquinol

## Modules complete in this genome
F-type ATPase, prokaryotes and chloroplasts (M00157)
Photosystem II (M00161)
Photosystem I (M00163)

## Related pathways
Photosynthesis - antenna proteins; Carbon fixation by Calvin cycle
